One subsystem of MegaModel for ASV00027 from 2 GCFs (ModelSEED/ProjectNotebooks), a genome-scale metabolic model of an organism or community that the file does not name: 3 reactions and 1 gene.
The model file names no subsystems; reactions are grouped by the subsystem or pathway that their identifiers have in BiGG, VMH, KEGG or MetaCyc, so a group may be only a fragment of its pathway.

1. GTP 7, 8-8, 9-Dihydrolase, EC 3.5.4.16
   GTP + H2O -> Formamidopyrimidine nucleoside triphosphate  (cytosol)
   Genes: g.3277.peg.1452

2. 2-Amino-4-Hydroxy-6- (Erythro-1, 2, 3-Trihydroxypropyl) Dihydropteridine Triphosphate 7, 8-8, 9-Dihydrolase, EC 3.5.4.16
   7,8-dihydroneopterin 3-triphosphate(4-) + H2O -> 2,5-Diamino-6-(5-triphosphoryl-3,4-trihydroxy-2-oxopentyl)- amino-4-oxopyrimidine  (cytosol)
   Genes: g.3277.peg.1452

3. GTP 7, 8-8, 9-Dihydrolase, EC 3.5.4.16
   2,5-Diaminopyrimidine nucleoside triphosphate -> 2,5-Diamino-6-(5-triphosphoryl-3,4-trihydroxy-2-oxopentyl)- amino-4-oxopyrimidine  (cytosol)
   Genes: g.3277.peg.1452

Subsystem: TETRAHYDROBIOPTERIN METABOLISM